A KEGG organism pathway
Organism: Streptococcus pyogenes MGAS8232 (serotype M18) (Prokaryotes > Bacteria > Bacilli > Streptococcus)
Genes are placed on KEGG's reference pathway by orthology. The organism may not use every step.

## Reactions
- Succinate semialdehyde => Succinate. Succinate semialdehyde + NAD+ + H2O <=> Succinate + NADH + H+ (R00713, EC 1.2.1.16). Catalysed by succinate-semialdehyde dehydrogenase / glutarate-semialdehyde dehydrogenase: spyM18_1041.
- Succinate semialdehyde => Succinate. Succinate semialdehyde + NADP+ + H2O <=> Succinate + NADPH + H+ (R00714, EC 1.2.1.16, 1.2.1.79). Catalysed by succinate-semialdehyde dehydrogenase / glutarate-semialdehyde dehydrogenase: spyM18_1041.
- L-Glutamate => L-Glutamine. ATP + L-Glutamate + Ammonia <=> ADP + Orthophosphate + L-Glutamine (R00253, EC 6.3.1.2). Catalysed by glutamine synthetase: glnA (spyM18_1942).
- L-Glutamine => Ammonia + L-Glutamate. L-Glutamine + H2O <=> L-Glutamate + Ammonia (R00256, EC 6.3.5.5). Catalysed by carbamoyl-phosphate synthase large subunit: carB (spyM18_0895); carbamoyl-phosphate synthase small subunit: carA (spyM18_0893).
- L-Glutamine => Carbamoyl phosphate. 2 ATP + L-Glutamine + HCO3- + H2O <=> 2 ADP + Orthophosphate + L-Glutamate + Carbamoyl phosphate (R00575, EC 6.3.5.5). Catalysed by carbamoyl-phosphate synthase large subunit: carB; carbamoyl-phosphate synthase small subunit: carA.
- L-Glutamine => D-Glucosamine 6-phosphate. L-Glutamine + D-Fructose 6-phosphate <=> L-Glutamate + D-Glucosamine 6-phosphate (R00768, EC 2.6.1.16). Catalysed by glutamine---fructose-6-phosphate transaminase (isomerizing): glmS (spyM18_1228).
- L-Glutamine => 5-Phosphoribosylamine. 5-Phosphoribosylamine + Diphosphate + L-Glutamate <=> L-Glutamine + 5-Phospho-alpha-D-ribose 1-diphosphate + H2O (R01072, EC 2.4.2.14). Catalysed by amidophosphoribosyltransferase: purF (spyM18_0027).
- L-Alanine <=> Pyruvate. L-Alanine + 2-Oxoglutarate <=> Pyruvate + L-Glutamate (R00258, EC 2.6.1.2). Catalysed by alanine-synthesizing transaminase: spyM18_1849.
- L-Aspartate => L-Asparagine. ATP + L-Aspartate + Ammonia <=> AMP + Diphosphate + L-Asparagine (R00483, EC 6.3.1.1). Catalysed by aspartate--ammonia ligase: spyM18_1556.
- L-Asparagine => L-Aspartate. L-Asparagine + H2O <=> L-Aspartate + Ammonia (R00485, EC 3.5.1.1). Catalysed by L-asparaginase: spyM18_1853.
- L-Asparagine => 2-Oxosuccinamate. L-Asparagine + 2-Oxo acid <=> 2-Oxosuccinamate + L-Amino acid (R01346, EC 2.6.1.14). Catalysed by asparagine---oxo-acid transaminase: aspC (spyM18_0711).
- L-Aspartate => N6-(1,2-Dicarboxyethyl)-AMP. GTP + IMP + L-Aspartate <=> GDP + Orthophosphate + N6-(1,2-Dicarboxyethyl)-AMP (R01135, EC 6.3.4.4). Catalysed by adenylosuccinate synthase: spyM18_0156.
- N6-(1,2-Dicarboxyethyl)-AMP => Fumarate. N6-(1,2-Dicarboxyethyl)-AMP <=> Fumarate + AMP (R01083, EC 4.3.2.2). Catalysed by adenylosuccinate lyase: purB (spyM18_0037).
- L-Aspartate => N-Carbamoyl-L-aspartate. Carbamoyl phosphate + L-Aspartate <=> Orthophosphate + N-Carbamoyl-L-aspartate (R01397, EC 2.1.3.2). Catalysed by aspartate carbamoyltransferase catalytic subunit: pyrB (spyM18_0892).

Name of this pathway: Alanine, aspartate and glutamate metabolism - Streptococcus pyogenes MGAS8232 (serotype M18)
KEGG pathway spm00250
Class: Metabolism > Amino acid metabolism
